Biosynthesis of amino acids - Proteus sp. NMG38-2
KEGG pathway pron01230
Organism: Proteus sp. NMG38-2 (Prokaryotes > Bacteria > Enterobacteria > Proteus)
Projected from a reference pathway through KEGG orthologs, so not all of it need apply to this organism.
Only part of this genome's gene assignments is listed here.
Class: Pathway map

Valine/isoleucine biosynthesis, pyruvate => valine / 2-oxobutanoate => isoleucine (module M00019, complete in this genome)
Step 1: Pyruvate => (S)-2-Acetolactate. (S)-2-Acetolactate + CO2 <=> 2 Pyruvate (R00226, EC 2.2.1.6). Catalysed by acetolactate synthase I/III small subunit: ilvN (LG402_01970); acetolactate synthase II small subunit: ilvM (LG402_00910).
Step 2: (S)-2-Acetolactate <=> 3-Hydroxy-3-methyl-2-oxobutanoic acid (R05071, EC 1.1.1.86). Catalysed by ketol-acid reductoisomerase: ilvC (LG402_00935).
Step 3: 3-Hydroxy-3-methyl-2-oxobutanoic acid => (R)-2,3-Dihydroxy-3-methylbutanoate. (R)-2,3-Dihydroxy-3-methylbutanoate + NADP+ <=> 3-Hydroxy-3-methyl-2-oxobutanoic acid + NADPH + H+ (R04440, EC 1.1.1.86). Catalysed by ketol-acid reductoisomerase: ilvC.
Alternative to steps 2-3: (S)-2-Acetolactate => (R)-2,3-Dihydroxy-3-methylbutanoate. (R)-2,3-Dihydroxy-3-methylbutanoate + NADP+ <=> (S)-2-Acetolactate + NADPH + H+ (R04439, EC 1.1.1.86). Catalysed by ketol-acid reductoisomerase: ilvC.
Step 4: (R)-2,3-Dihydroxy-3-methylbutanoate => 3-Methyl-2-oxobutanoic acid. (R)-2,3-Dihydroxy-3-methylbutanoate <=> 3-Methyl-2-oxobutanoic acid + H2O (R04441, EC 4.2.1.9). Catalysed by dihydroxy-acid dehydratase: ilvD (LG402_00920).
Step 5: 3-Methyl-2-oxobutanoic acid <=> L-Valine. L-Valine + 2-Oxoglutarate <=> 3-Methyl-2-oxobutanoic acid + L-Glutamate (R01214, EC 2.6.1.42). Catalysed by branched-chain amino acid aminotransferase: LG402_00915.
Step 6: New starting compound: 2-Oxobutanoate => (S)-2-Aceto-2-hydroxybutanoate. Pyruvate + 2-Oxobutanoate <=> (S)-2-Aceto-2-hydroxybutanoate + CO2 (R08648, EC 2.2.1.6). Catalysed by acetolactate synthase I/III small subunit: ilvN; acetolactate synthase II small subunit: ilvM.
Step 7: (S)-2-Aceto-2-hydroxybutanoate <=> (R)-3-Hydroxy-3-methyl-2-oxopentanoate (R05069, EC 1.1.1.86). Catalysed by ketol-acid reductoisomerase: ilvC.
Step 8: (R)-3-Hydroxy-3-methyl-2-oxopentanoate => (R)-2,3-Dihydroxy-3-methylpentanoate. (R)-2,3-Dihydroxy-3-methylpentanoate + NADP+ <=> (R)-3-Hydroxy-3-methyl-2-oxopentanoate + NADPH + H+ (R05068, EC 1.1.1.86). Catalysed by ketol-acid reductoisomerase: ilvC.
Step 9: (R)-2,3-Dihydroxy-3-methylpentanoate => (S)-3-Methyl-2-oxopentanoic acid. (R)-2,3-Dihydroxy-3-methylpentanoate <=> (S)-3-Methyl-2-oxopentanoic acid + H2O (R05070, EC 4.2.1.9). Catalysed by dihydroxy-acid dehydratase: ilvD.
Step 10: (S)-3-Methyl-2-oxopentanoic acid <=> L-Isoleucine. L-Isoleucine + 2-Oxoglutarate <=> (S)-3-Methyl-2-oxopentanoic acid + L-Glutamate (R02199, EC 2.6.1.42). Catalysed by branched-chain amino acid aminotransferase: LG402_00915.

Methionine biosynthesis, aspartate => homoserine => methionine (module M00017, complete in this genome)
Step 1: L-Aspartate => 4-Phospho-L-aspartate. ATP + L-Aspartate <=> ADP + 4-Phospho-L-aspartate (R00480, EC 2.7.2.4). Catalysed by aspartate kinase: lysC (LG402_18770); bifunctional aspartokinase / homoserine dehydrogenase 1: thrA (LG402_03140).
Step 2: 4-Phospho-L-aspartate => L-Aspartate 4-semialdehyde. L-Aspartate 4-semialdehyde + Orthophosphate + NADP+ <=> 4-Phospho-L-aspartate + NADPH + H+ (R02291, EC 1.2.1.11). Catalysed by aspartate-semialdehyde dehydrogenase: asd (LG402_00025).
Step 3: L-Aspartate 4-semialdehyde => L-Homoserine. L-Homoserine + NAD+ <=> L-Aspartate 4-semialdehyde + NADH + H+ (R01773, EC 1.1.1.3). Catalysed by bifunctional aspartokinase / homoserine dehydrogenase 1: thrA. Alternatively: L-Homoserine + NADP+ <=> L-Aspartate 4-semialdehyde + NADPH + H+ (R01775, EC 1.1.1.3). Catalysed by bifunctional aspartokinase / homoserine dehydrogenase 1: thrA.
Step 4: L-Homoserine => O-Succinyl-L-homoserine. Succinyl-CoA + L-Homoserine <=> CoA + O-Succinyl-L-homoserine (R01777, EC 2.3.1.46). Catalysed by homoserine O-succinyltransferase/O-acetyltransferase: metA (LG402_18820).
Step 5: O-Succinyl-L-homoserine => L-Cystathionine. O-Succinyl-L-homoserine + L-Cysteine <=> L-Cystathionine + Succinate (R03260, EC 2.5.1.48). Catalysed by cystathionine gamma-synthase: metB (LG402_00450).
Step 6: From the product of step 3: L-Homoserine => O-Phospho-L-homoserine. ATP + L-Homoserine <=> ADP + O-Phospho-L-homoserine (R01771, EC 2.7.1.39). Catalysed by homoserine kinase: thrB (LG402_03145).
Step 7: O-Phospho-L-homoserine => L-Cystathionine. Reaction R13363.
Step 8: L-Cystathionine => L-Homocysteine. L-Cystathionine + H2O <=> L-Homocysteine + Ammonia + Pyruvate (R01286, EC 4.4.1.13). Catalysed by cysteine-S-conjugate beta-lyase: metC (LG402_03305), metC (LG402_05980); cysteine-S-conjugate beta-lyase: LG402_09745.
Step 9: L-Homocysteine => L-Methionine. 5-Methyltetrahydrofolate + L-Homocysteine <=> Tetrahydrofolate + L-Methionine (R00946, EC 2.1.1.13). Catalysed by 5-methyltetrahydrofolate--homocysteine methyltransferase: metH (LG402_18785). Alternatively: 5-Methyltetrahydropteroyltri-L-glutamate + L-Homocysteine <=> Tetrahydropteroyltri-L-glutamate + L-Methionine (R04405, EC 2.1.1.14). Catalysed by 5-methyltetrahydropteroyltriglutamate--homocysteine methyltransferase: metE (LG402_02060).

Lysine biosynthesis, succinyl-DAP pathway, aspartate => lysine (module M00016, complete in this genome)
Step 1: L-Aspartate => 4-Phospho-L-aspartate. Reaction R00480 (lysC, thrA), as in step 1 of module M00017.
Step 2: 4-Phospho-L-aspartate => L-Aspartate 4-semialdehyde. Reaction R02291 (asd), as in step 2 of module M00017.
Step 3: L-Aspartate 4-semialdehyde => (2S,4S)-4-Hydroxy-2,3,4,5-tetrahydrodipicolinate. L-Aspartate 4-semialdehyde + Pyruvate <=> (2S,4S)-4-Hydroxy-2,3,4,5-tetrahydrodipicolinate + H2O (R10147, EC 4.3.3.7). Catalysed by 4-hydroxy-tetrahydrodipicolinate synthase: dapA (LG402_11795).
Step 4: (2S,4S)-4-Hydroxy-2,3,4,5-tetrahydrodipicolinate => 2,3,4,5-Tetrahydrodipicolinate. 2,3,4,5-Tetrahydrodipicolinate + NAD+ + H2O <=> (2S,4S)-4-Hydroxy-2,3,4,5-tetrahydrodipicolinate + NADH + H+ (R04198, EC 1.17.1.8). Catalysed by 4-hydroxy-tetrahydrodipicolinate reductase: dapB (LG402_03235). Alternatively: 2,3,4,5-Tetrahydrodipicolinate + NADP+ + H2O <=> (2S,4S)-4-Hydroxy-2,3,4,5-tetrahydrodipicolinate + NADPH + H+ (R04199, EC 1.17.1.8). Catalysed by 4-hydroxy-tetrahydrodipicolinate reductase: dapB.
Step 5: 2,3,4,5-Tetrahydrodipicolinate => N-Succinyl-2-L-amino-6-oxoheptanedioate. Succinyl-CoA + 2,3,4,5-Tetrahydrodipicolinate + H2O <=> CoA + N-Succinyl-2-L-amino-6-oxoheptanedioate (R04365, EC 2.3.1.117). Catalysed by 2,3,4,5-tetrahydropyridine-2,6-dicarboxylate N-succinyltransferase: dapD (LG402_17050).
Step 6: N-Succinyl-2-L-amino-6-oxoheptanedioate => N-Succinyl-LL-2,6-diaminoheptanedioate. Reaction R04475.
Step 7: N-Succinyl-LL-2,6-diaminoheptanedioate => LL-2,6-Diaminoheptanedioate. N-Succinyl-LL-2,6-diaminoheptanedioate + H2O <=> Succinate + LL-2,6-Diaminoheptanedioate (R02734, EC 3.5.1.18). Catalysed by succinyl-diaminopimelate desuccinylase: dapE (LG402_11735).
Step 8: LL-2,6-Diaminoheptanedioate <=> meso-2,6-Diaminoheptanedioate (R02735, EC 5.1.1.7). Catalysed by diaminopimelate epimerase: dapF (LG402_01085).
Step 9: meso-2,6-Diaminoheptanedioate => L-Lysine. meso-2,6-Diaminoheptanedioate <=> L-Lysine + CO2 (R00451, EC 4.1.1.20). Catalysed by diaminopimelate decarboxylase: lysA (LG402_04805).

Shikimate pathway, phosphoenolpyruvate + erythrose-4P => chorismate (module M00022, complete in this genome)
Step 1: Phosphoenolpyruvate + D-Erythrose 4-phosphate => 2-Dehydro-3-deoxy-D-arabino-heptonate 7-phosphate. Phosphoenolpyruvate + D-Erythrose 4-phosphate + H2O <=> 2-Dehydro-3-deoxy-D-arabino-heptonate 7-phosphate + Orthophosphate (R01826, EC 2.5.1.54). Catalysed by 3-deoxy-7-phosphoheptulonate synthase: LG402_08595.
Step 2: 2-Dehydro-3-deoxy-D-arabino-heptonate 7-phosphate => 3-Dehydroquinate. 2-Dehydro-3-deoxy-D-arabino-heptonate 7-phosphate <=> 3-Dehydroquinate + Orthophosphate (R03083, EC 4.2.3.4). Catalysed by 3-dehydroquinate synthase: aroB (LG402_20135).
Step 3: 3-Dehydroquinate => 3-Dehydroshikimate. 3-Dehydroquinate <=> 3-Dehydroshikimate + H2O (R03084, EC 4.2.1.10). Catalysed by 3-dehydroquinate dehydratase II: aroQ (LG402_02645).
Step 4: 3-Dehydroshikimate => Shikimate. Shikimate + NADP+ <=> 3-Dehydroshikimate + NADPH + H+ (R02413, EC 1.1.1.25). Catalysed by shikimate dehydrogenase: aroE (LG402_00840).
Step 5: Shikimate => Shikimate 3-phosphate. ATP + Shikimate <=> ADP + Shikimate 3-phosphate (R02412, EC 2.7.1.71). Catalysed by shikimate kinase: aroL (LG402_04920), aroK (LG402_20130).
Step 6: Shikimate 3-phosphate => 5-O-(1-Carboxyvinyl)-3-phosphoshikimate. Phosphoenolpyruvate + Shikimate 3-phosphate <=> Orthophosphate + 5-O-(1-Carboxyvinyl)-3-phosphoshikimate (R03460, EC 2.5.1.19). Catalysed by 3-phosphoshikimate 1-carboxyvinyltransferase: aroA (LG402_06595).
Step 7: 5-O-(1-Carboxyvinyl)-3-phosphoshikimate => Chorismate. 5-O-(1-Carboxyvinyl)-3-phosphoshikimate <=> Chorismate + Orthophosphate (R01714, EC 4.2.3.5). Catalysed by chorismate synthase: aroC (LG402_13480).

Histidine biosynthesis, PRPP => histidine (module M00026, complete in this genome)
Step 1: 5-Phospho-alpha-D-ribose 1-diphosphate => 1-(5-Phospho-D-ribosyl)-ATP. 1-(5-Phospho-D-ribosyl)-ATP + Diphosphate <=> ATP + 5-Phospho-alpha-D-ribose 1-diphosphate (R01071, EC 2.4.2.17). Catalysed by ATP phosphoribosyltransferase: hisG (LG402_06345).
Step 2: 1-(5-Phospho-D-ribosyl)-ATP => Phosphoribosyl-AMP. 1-(5-Phospho-D-ribosyl)-ATP + H2O <=> Phosphoribosyl-AMP + Diphosphate (R04035, EC 3.6.1.31). Catalysed by phosphoribosyl-AMP cyclohydrolase / phosphoribosyl-ATP pyrophosphohydrolase: hisIE (LG402_06310).
Step 3: Phosphoribosyl-AMP => 5-(5-Phospho-D-ribosylaminoformimino)-1-(5-phosphoribosyl)-imidazole-4-carboxamide. Phosphoribosyl-AMP + H2O <=> 5-(5-Phospho-D-ribosylaminoformimino)-1-(5-phosphoribosyl)-imidazole-4-carboxamide (R04037, EC 3.5.4.19). Catalysed by phosphoribosyl-AMP cyclohydrolase / phosphoribosyl-ATP pyrophosphohydrolase: hisIE.
Step 4: 5-(5-Phospho-D-ribosylaminoformimino)-1-(5-phosphoribosyl)-imidazole-4-carboxamide => N-(5'-Phospho-D-1'-ribulosylformimino)-5-amino-1-(5''-phospho-D-ribosyl)-4-imidazolecarboxamide. Reaction R04640.
Step 5: N-(5'-Phospho-D-1'-ribulosylformimino)-5-amino-1-(5''-phospho-D-ribosyl)-4-imidazolecarboxamide => D-erythro-1-(Imidazol-4-yl)glycerol 3-phosphate. N-(5'-Phospho-D-1'-ribulosylformimino)-5-amino-1-(5''-phospho-D-ribosyl)-4-imidazolecarboxamide + L-Glutamine <=> D-erythro-1-(Imidazol-4-yl)glycerol 3-phosphate + 1-(5'-Phosphoribosyl)-5-amino-4-imidazolecarboxamide + L-Glutamate (R04558, EC 4.3.2.10). Catalysed by imidazole glycerol-phosphate synthase subunit HisF: hisF (LG402_06315); imidazole glycerol-phosphate synthase subunit HisH: hisH (LG402_06325).
Step 6: D-erythro-1-(Imidazol-4-yl)glycerol 3-phosphate => 3-(Imidazol-4-yl)-2-oxopropyl phosphate. D-erythro-1-(Imidazol-4-yl)glycerol 3-phosphate <=> 3-(Imidazol-4-yl)-2-oxopropyl phosphate + H2O (R03457, EC 4.2.1.19). Catalysed by imidazoleglycerol-phosphate dehydratase / histidinol-phosphatase: hisB (LG402_06330).
Step 7: 3-(Imidazol-4-yl)-2-oxopropyl phosphate => L-Histidinol phosphate. Reaction R03243.
Step 8: L-Histidinol phosphate => L-Histidinol. L-Histidinol phosphate + H2O <=> L-Histidinol + Orthophosphate (R03013, EC 3.1.3.15). Catalysed by imidazoleglycerol-phosphate dehydratase / histidinol-phosphatase: hisB.
Step 9: L-Histidinol => L-Histidinal. L-Histidinol + NAD+ <=> L-Histidinal + NADH + H+ (R03012, EC 1.1.1.23). Catalysed by histidinol dehydrogenase: hisD (LG402_06340).
Step 10: L-Histidinal => L-Histidine. L-Histidinal + H2O + NAD+ <=> L-Histidine + NADH + H+ (R01163, EC 1.1.1.23). Catalysed by histidinol dehydrogenase: hisD.

Glycolysis, core module involving three-carbon compounds (module M00002, complete in this genome)
Step 1: Glycerone phosphate <=> D-Glyceraldehyde 3-phosphate. D-Glyceraldehyde 3-phosphate <=> Glycerone phosphate (R01015, EC 5.3.1.1). Catalysed by triosephosphate isomerase (TIM): tpiA (LG402_00365).
Step 2: D-Glyceraldehyde 3-phosphate <=> 3-Phospho-D-glyceroyl phosphate. D-Glyceraldehyde 3-phosphate + Orthophosphate + NAD+ <=> 3-Phospho-D-glyceroyl phosphate + NADH + H+ (R01061, EC 1.2.1.12). Catalysed by glyceraldehyde 3-phosphate dehydrogenase (phosphorylating): gapA (LG402_11350).
Step 3: 3-Phospho-D-glyceroyl phosphate <=> 3-Phospho-D-glycerate. ATP + 3-Phospho-D-glycerate <=> ADP + 3-Phospho-D-glyceroyl phosphate (R01512, EC 2.7.2.3). Catalysed by phosphoglycerate kinase: pgk (LG402_04410).
Step 4: 3-Phospho-D-glycerate <=> 2-Phospho-D-glycerate. 2-Phospho-D-glycerate <=> 3-Phospho-D-glycerate (R01518, EC 5.4.2.11). Catalysed by 2,3-bisphosphoglycerate-dependent phosphoglycerate mutase: gpmA (LG402_05735); 2,3-bisphosphoglycerate-dependent phosphoglycerate mutase: gpmB (LG402_03120).
Step 5: 2-Phospho-D-glycerate <=> Phosphoenolpyruvate. 2-Phospho-D-glycerate <=> Phosphoenolpyruvate + H2O (R00658, EC 4.2.1.11). Catalysed by enolase 1/2/3: eno (LG402_04310).
Step 6: Phosphoenolpyruvate => Pyruvate. ATP + Pyruvate <=> ADP + Phosphoenolpyruvate (R00200, EC 2.7.1.40). Catalysed by pyruvate kinase: pykF (LG402_08680), pyk (LG402_10685), pyk (LG402_17780).

Pentose phosphate pathway, non-oxidative phase, fructose-6P => ribose-5P (module M00007, complete in this genome)
Step 1: D-Fructose 6-phosphate + D-Glyceraldehyde 3-phosphate <=> D-Erythrose 4-phosphate + D-Xylulose 5-phosphate (R01067, EC 2.2.1.1). Catalysed by transketolase: tkt (LG402_04400).
Step 2: D-Erythrose 4-phosphate + D-Fructose 6-phosphate <=> Sedoheptulose 7-phosphate + D-Glyceraldehyde 3-phosphate. Sedoheptulose 7-phosphate + D-Glyceraldehyde 3-phosphate <=> D-Erythrose 4-phosphate + D-Fructose 6-phosphate (R08575, EC 2.2.1.2). Catalysed by transaldolase: tal (LG402_03165).
Step 3: Sedoheptulose 7-phosphate + D-Glyceraldehyde 3-phosphate <=> D-Ribose 5-phosphate + D-Xylulose 5-phosphate (R01641, EC 2.2.1.1). Catalysed by transketolase: tkt.
Step 4: D-Xylulose 5-phosphate <=> D-Ribulose 5-phosphate. D-Ribulose 5-phosphate <=> D-Xylulose 5-phosphate (R01529, EC 5.1.3.1). Catalysed by ribulose-phosphate 3-epimerase: rpe (LG402_20150).
Step 5: D-Ribulose 5-phosphate <=> D-Ribose 5-phosphate. D-Ribose 5-phosphate <=> D-Ribulose 5-phosphate (R01056, EC 5.3.1.6). Catalysed by ribose 5-phosphate isomerase A: rpiA (LG402_14740).

Ornithine biosynthesis, glutamate => ornithine (module M00028, complete in this genome)
Step 1: L-Glutamate => N-Acetyl-L-glutamate. Acetyl-CoA + L-Glutamate <=> CoA + N-Acetyl-L-glutamate (R00259, EC 2.3.1.1). Catalysed by amino-acid N-acetyltransferase: argA (LG402_17160).
Step 2: N-Acetyl-L-glutamate => N-Acetyl-L-glutamate 5-phosphate. ATP + N-Acetyl-L-glutamate <=> ADP + N-Acetyl-L-glutamate 5-phosphate (R02649, EC 2.7.2.8). Catalysed by acetylglutamate kinase: argB (LG402_00520).
Step 3: N-Acetyl-L-glutamate 5-phosphate => N-Acetyl-L-glutamate 5-semialdehyde. N-Acetyl-L-glutamate 5-semialdehyde + Orthophosphate + NADP+ <=> N-Acetyl-L-glutamate 5-phosphate + NADPH + H+ (R03443, EC 1.2.1.38). Catalysed by N-acetyl-gamma-glutamyl-phosphate reductase: argC (LG402_00515).
Step 4: N-Acetyl-L-glutamate 5-semialdehyde => N-Acetylornithine. Reaction R02283.
Step 5: N-Acetylornithine => L-Ornithine. N-Acetylornithine + H2O <=> Acetate + L-Ornithine (R00669, EC 3.5.1.16). Catalysed by acetylornithine deacetylase: argE (LG402_00510).

Serine biosynthesis, glycerate-3P => serine (module M00020, complete in this genome)
Step 1: 3-Phospho-D-glycerate <=> 3-Phosphonooxypyruvate. 3-Phospho-D-glycerate + NAD+ <=> 3-Phosphonooxypyruvate + NADH + H+ (R01513, EC 1.1.1.95). Catalysed by D-3-phosphoglycerate dehydrogenase / 2-oxoglutarate reductase: serA (LG402_14735).
Step 2: 3-Phosphonooxypyruvate <=> O-Phospho-L-serine. O-Phospho-L-serine + 2-Oxoglutarate <=> 3-Phosphonooxypyruvate + L-Glutamate (R04173, EC 2.6.1.52). Catalysed by phosphoserine aminotransferase: serC (LG402_06590).
Step 3: O-Phospho-L-serine => L-Serine. O-Phospho-L-serine + H2O <=> L-Serine + Orthophosphate (R00582, EC 3.1.3.3). Catalysed by phosphoserine phosphatase: serB (LG402_17940).

Citrate cycle, first carbon oxidation, oxaloacetate => 2-oxoglutarate (module M00010, complete in this genome)
Step 1: Oxaloacetate + Acetyl-CoA => Citrate. Citrate + CoA <=> Acetyl-CoA + H2O + Oxaloacetate (R00351, EC 2.3.3.1). Catalysed by citrate synthase: LG402_05560.
Step 2: Citrate => Isocitrate. Citrate <=> cis-Aconitate + H2O (R01325, EC 4.2.1.3). Catalysed by aconitate hydratase 2 / 2-methylisocitrate dehydratase: acnB (LG402_14780); aconitate hydratase A / 2-methylisocitrate dehydratase: acnA (LG402_09125). Then: Isocitrate <=> cis-Aconitate + H2O (R01900, EC 4.2.1.3). Catalysed by aconitate hydratase 2 / 2-methylisocitrate dehydratase: acnB; aconitate hydratase A / 2-methylisocitrate dehydratase: acnA. Alternatively: Citrate <=> Isocitrate (R01324, EC 4.2.1.3). Catalysed by aconitate hydratase 2 / 2-methylisocitrate dehydratase: acnB; aconitate hydratase A / 2-methylisocitrate dehydratase: acnA.
Step 3: Isocitrate => 2-Oxoglutarate. Isocitrate + NADP+ <=> Oxalosuccinate + NADPH + H+ (R01899, EC 1.1.1.42). Catalysed by isocitrate dehydrogenase: icd (LG402_07680). Then: Oxalosuccinate <=> 2-Oxoglutarate + CO2 (R00268, EC 1.1.1.42). Catalysed by isocitrate dehydrogenase: icd. Alternatively: Isocitrate + NADP+ <=> 2-Oxoglutarate + CO2 + NADPH + H+ (R00267, EC 1.1.1.42). Catalysed by isocitrate dehydrogenase: icd.

Cysteine biosynthesis, serine => cysteine (module M00021, complete in this genome)
Step 1: L-Serine => O-Acetyl-L-serine. L-Serine + Acetyl-CoA <=> O-Acetyl-L-serine + CoA (R00586, EC 2.3.1.30). Catalysed by serine O-acetyltransferase: cysE (LG402_00240).
Step 2: O-Acetyl-L-serine + Hydrogen sulfide => L-Cysteine. O-Acetyl-L-serine + Hydrogen sulfide <=> L-Cysteine + Acetate (R00897, EC 2.5.1.47). Catalysed by cysteine synthase: cysK (LG402_13735).

Phenylalanine biosynthesis, chorismate => phenylpyruvate => phenylalanine (module M00024, complete in this genome)
Step 1: Chorismate <=> Prephenate (R01715, EC 5.4.99.5). Catalysed by chorismate mutase / prephenate dehydratase: pheA (LG402_05055); chorismate mutase / prephenate dehydrogenase: tyrA (LG402_05040).
Step 2: Prephenate => Phenylpyruvate. Prephenate <=> Phenylpyruvate + H2O + CO2 (R01373, EC 4.2.1.51). Catalysed by chorismate mutase / prephenate dehydratase: pheA.
Step 3: Phenylpyruvate => L-Phenylalanine. Reaction R00694.

Proline biosynthesis, glutamate => proline (module M00015, complete in this genome)
Step 1: L-Glutamate => L-Glutamyl 5-phosphate. ATP + L-Glutamate <=> ADP + L-Glutamyl 5-phosphate (R00239, EC 2.7.2.11). Catalysed by glutamate 5-kinase: proB (LG402_04910).
Step 2: L-Glutamyl 5-phosphate => L-Glutamate 5-semialdehyde. Reaction R03313.
Step 3: L-Glutamate 5-semialdehyde => (S)-1-Pyrroline-5-carboxylate. L-Glutamate 5-semialdehyde <=> (S)-1-Pyrroline-5-carboxylate + H2O (R03314). Non-enzymatic.
Step 4: (S)-1-Pyrroline-5-carboxylate => L-Proline. L-Proline + NADP+ <=> (S)-1-Pyrroline-5-carboxylate + NADPH + H+ (R01251, EC 1.5.1.2). Catalysed by pyrroline-5-carboxylate reductase: proC (LG402_04745).

Isoleucine biosynthesis, pyruvate => 2-oxobutanoate (module M00535, partly present)
Step 1: Pyruvate => (R)-2-Methylmalate. Reaction R07399.
Step 2: (R)-2-Methylmalate => 2-Methylmaleate. (R)-2-Methylmalate <=> 2-Methylmaleate + H2O (R03896, EC 4.2.1.35). Catalysed by 3-isopropylmalate/(R)-2-methylmalate dehydratase large subunit: leuC (LG402_14995); 3-isopropylmalate/(R)-2-methylmalate dehydratase small subunit: leuD (LG402_15000).
Step 3: 2-Methylmaleate => D-erythro-3-Methylmalate. 2-Methylmaleate + H2O <=> D-erythro-3-Methylmalate (R03898, EC 4.2.1.35). Catalysed by 3-isopropylmalate/(R)-2-methylmalate dehydratase large subunit: leuC; 3-isopropylmalate/(R)-2-methylmalate dehydratase small subunit: leuD.
Step 4: D-erythro-3-Methylmalate => 2-Oxobutanoate. 2-Oxobutanoate + CO2 + NADH + H+ <=> D-erythro-3-Methylmalate + NAD+ (R00994, EC 1.1.1.85). Catalysed by 3-isopropylmalate dehydrogenase: leuB (LG402_14990).

Formaldehyde assimilation, ribulose monophosphate pathway (module M00345, partly present)
Step 1: D-Ribulose 5-phosphate + Formaldehyde <=> D-arabino-Hex-3-ulose 6-phosphate. Reaction R05338.
Step 2: D-arabino-Hex-3-ulose 6-phosphate <=> D-Fructose 6-phosphate. Reaction R05339.
Step 3: D-Fructose 6-phosphate <=> D-Fructose 1,6-bisphosphate. ATP + D-Fructose 6-phosphate <=> ADP + D-Fructose 1,6-bisphosphate (R00756, EC 2.7.1.11). Catalysed by 6-phosphofructokinase 1: pfkA (LG402_00355).
Step 4: D-Fructose 1,6-bisphosphate <=> D-Glyceraldehyde 3-phosphate. D-Fructose 1,6-bisphosphate <=> Glycerone phosphate + D-Glyceraldehyde 3-phosphate (R01068, EC 4.1.2.13). Catalysed by fructose-bisphosphate aldolase, class II: fbaA (LG402_04415); fructose-bisphosphate aldolase, class I: fbaB (LG402_11930).

Arginine biosynthesis, ornithine => arginine (module M00844, partly present)
Step 1: Carbamoyl phosphate + L-Ornithine => L-Citrulline. Carbamoyl phosphate + L-Ornithine <=> Orthophosphate + L-Citrulline (R01398, EC 2.1.3.3). Catalysed by ornithine carbamoyltransferase: argF (LG402_01655), argF (LG402_01945).
Step 2: L-Citrulline + L-Aspartate => N-(L-Arginino)succinate. Reaction R01954.
Step 3: N-(L-Arginino)succinate => L-Arginine + Fumarate. N-(L-Arginino)succinate <=> Fumarate + L-Arginine (R01086, EC 4.3.2.1). Catalysed by argininosuccinate lyase: argH (LG402_00530).

Further reactions
N-Acetyl-L-citrulline => L-Citrulline. N-Acetyl-L-citrulline + H2O <=> Acetate + L-Citrulline (R09107, EC 3.5.1.16). Catalysed by acetylornithine deacetylase: argE.
L-Threonine => 2-Oxobutanoate. L-Threonine <=> 2-Oxobutanoate + Ammonia (R00996, EC 4.3.1.19). Catalysed by threonine dehydratase: ilvA (LG402_00925).
L-Methionine => S-Adenosyl-L-methionine. Orthophosphate + Diphosphate + S-Adenosyl-L-methionine <=> ATP + L-Methionine + H2O (R00177, EC 2.5.1.6). Catalysed by S-adenosylmethionine synthetase: metK (LG402_15030).
S-Adenosyl-L-homocysteine => S-Ribosyl-L-homocysteine. S-Adenosyl-L-homocysteine + H2O <=> S-Ribosyl-L-homocysteine + Adenine (R00194, EC 3.2.2.9). Catalysed by adenosylhomocysteine nucleosidase: mtnN (LG402_04270).
Indoleglycerol phosphate => L-Tryptophan. L-Serine + Indoleglycerol phosphate <=> L-Tryptophan + D-Glyceraldehyde 3-phosphate + H2O (R02722, EC 4.2.1.20). Catalysed by tryptophan synthase alpha chain: trpA (LG402_09040).
O-Phospho-L-homoserine => L-Threonine. O-Phospho-L-homoserine + H2O <=> L-Threonine + Orthophosphate (R01466, EC 4.2.3.1). Catalysed by threonine synthase: thrC (LG402_03150).
Prephenate => 3-(4-Hydroxyphenyl)pyruvate. Prephenate + NAD+ <=> 3-(4-Hydroxyphenyl)pyruvate + CO2 + NADH + H+ (R01728, EC 1.3.1.12). Catalysed by chorismate mutase / prephenate dehydrogenase: tyrA.
L-Arogenate => L-Phenylalanine. L-Arogenate <=> L-Phenylalanine + H2O + CO2 (R00691, EC 4.2.1.51). Catalysed by chorismate mutase / prephenate dehydratase: pheA.
D-Ribose 5-phosphate => 5-Phospho-alpha-D-ribose 1-diphosphate. ATP + D-Ribose 5-phosphate <=> AMP + 5-Phospho-alpha-D-ribose 1-diphosphate (R01049, EC 2.7.6.1). Catalysed by ribose-phosphate pyrophosphokinase: prs (LG402_10885).
3-Methyl-2-oxobutanoic acid => alpha-Isopropylmalate. alpha-Isopropylmalate + CoA <=> Acetyl-CoA + 3-Methyl-2-oxobutanoic acid + H2O (R01213, EC 2.3.3.13). Catalysed by 2-isopropylmalate synthase: leuA (LG402_14985).
alpha-Isopropylmalate => (2R,3S)-3-Isopropylmalate. (2R,3S)-3-Isopropylmalate <=> alpha-Isopropylmalate (R10170, EC 4.2.1.33). Catalysed by 3-isopropylmalate/(R)-2-methylmalate dehydratase large subunit: leuC; 3-isopropylmalate/(R)-2-methylmalate dehydratase small subunit: leuD.
(2R,3S)-3-Isopropylmalate => 4-Methyl-2-oxopentanoate. (2R,3S)-3-Isopropylmalate + NAD+ <=> 4-Methyl-2-oxopentanoate + CO2 + NADH + H+ (R10052, EC 1.1.1.85). Catalysed by 3-isopropylmalate dehydrogenase: leuB.
L-Aspartate => L-Asparagine. ATP + L-Aspartate + Ammonia <=> AMP + Diphosphate + L-Asparagine (R00483, EC 6.3.1.1). Catalysed by aspartate--ammonia ligase: asnA (LG402_20245).
L-Glutamate => L-Glutamine. ATP + L-Glutamate + Ammonia <=> ADP + Orthophosphate + L-Glutamine (R00253, EC 6.3.1.2). Catalysed by glutamine synthetase: glnA (LG402_19405).
L-Glutamine => L-Glutamate. 2 L-Glutamate + NADP+ <=> L-Glutamine + 2-Oxoglutarate + NADPH + H+ (R00114, EC 1.4.1.13). Catalysed by glutamate synthase (NADPH) large chain: gltB (LG402_02885).
L-Serine => Pyruvate. L-Serine <=> Pyruvate + Ammonia (R00220, EC 4.3.1.19). Catalysed by threonine dehydratase: ilvA.
2-Oxoglutarate <=> L-Glutamate. L-Alanine + 2-Oxoglutarate <=> Pyruvate + L-Glutamate (R00258, EC 2.6.1.2). Catalysed by alanine-synthesizing transaminase: LG402_13260.
(S)-1-Pyrroline-5-carboxylate => L-Proline. L-Proline + NAD+ <=> (S)-1-Pyrroline-5-carboxylate + NADH + H+ (R01248, EC 1.5.1.2). Catalysed by pyrroline-5-carboxylate reductase: proC.
O-Phospho-L-serine => L-Cysteine. O-Phospho-L-serine + Hydrogen sulfide <=> L-Cysteine + Orthophosphate (R07274, EC 2.5.1.47). Catalysed by cysteine synthase: cysK.
O-Acetyl-L-serine => S-Sulfo-L-cysteine. O-Acetyl-L-serine + Thiosulfate <=> S-Sulfo-L-cysteine + Acetate (R03132, EC 2.5.1.144). Catalysed by S-sulfo-L-cysteine synthase (O-acetyl-L-serine-dependent): cysM (LG402_13755).
L-Histidinol => L-Histidine. L-Histidinol + 2 NAD+ + H2O <=> L-Histidine + 2 NADH + 2 H+ (R01158, EC 1.1.1.23). Catalysed by histidinol dehydrogenase: hisD.
L-Leucine <=> 4-Methyl-2-oxopentanoate. L-Leucine + 2-Oxoglutarate <=> 4-Methyl-2-oxopentanoate + L-Glutamate (R01090, EC 2.6.1.42). Catalysed by branched-chain amino acid aminotransferase: LG402_00915.

Modules complete in this genome
Lysine biosynthesis, DAP dehydrogenase pathway, aspartate => lysine (M00526)
Valine/isoleucine biosynthesis, pyruvate => valine / 2-oxobutanoate => isoleucine (M00019)
Serine biosynthesis, glycerate-3P => serine (M00020)
Cysteine biosynthesis, serine => cysteine (M00021)
Shikimate pathway, phosphoenolpyruvate + erythrose-4P => chorismate (M00022)
Phenylalanine biosynthesis, chorismate => phenylpyruvate => phenylalanine (M00024)
Tyrosine biosynthesis, chorismate => HPP => tyrosine (M00025)
Histidine biosynthesis, PRPP => histidine (M00026)
Ornithine biosynthesis, glutamate => ornithine (M00028)
Citrate cycle, first carbon oxidation, oxaloacetate => 2-oxoglutarate (M00010)
Glycolysis, core module involving three-carbon compounds (M00002)
PRPP biosynthesis, ribose-5P => PRPP (M00005)
Pentose phosphate pathway, non-oxidative phase, fructose-6P => ribose-5P (M00007)
Proline biosynthesis, glutamate => proline (M00015)
Lysine biosynthesis, succinyl-DAP pathway, aspartate => lysine (M00016)
Methionine biosynthesis, aspartate => homoserine => methionine (M00017)
Threonine biosynthesis, aspartate => homoserine => threonine (M00018)
Isoleucine biosynthesis, threonine => 2-oxobutanoate => isoleucine (M00570)
Leucine biosynthesis, 2-oxoisovalerate => 2-oxoisocaproate (M00432)
